m9-EX_glc__D_e10.0-EX_gly_e3.33Context_Model (extrevaro/e-merlin): Threonine and Lysine Metabolism
Organism: Escherichia coli str. K-12 substr. MG1655
13 reactions and 14 genes.
The model file names no subsystems; reactions are grouped by the subsystem or pathway that their identifiers have in BiGG, VMH, KEGG or MetaCyc, so a group may be only a fragment of its pathway.

1. Aspartate kinase (ASPK), EC 2.7.2.4
   L-Aspartate + ATP C10H12N5O13P3 <-> 4-Phospho-L-aspartate + ADP C10H12N5O10P2  (cytosol)
   Genes: thrA [b0002] or metL [b3940] or lysC [b4024]

2. Aspartate-semialdehyde dehydrogenase (ASAD), EC 1.2.1.11
   L-Aspartate 4-semialdehyde + NADP+ + Phosphate <-> 4-Phospho-L-aspartate + H+ + NADPH  (cytosol)
   Genes: asd [b3433]

3. Aminopropanol dehydrogenase reversible (APPLDHr), EC 1.1.1.75, 2.3.1.37
   Aminoacetone + H+ + NADH <-> 1-Aminopropan-2-ol + NAD+  (cytosol)
   Genes: gldA [b3945]

4. Homoserine dehydrogenase (NADPH) (HSDy), EC 1.1.1.3
   L-Homoserine + NADP+ <-> L-Aspartate 4-semialdehyde + H+ + NADPH  (cytosol)
   Genes: thrA [b0002] or metL [b3940]

5. Dihydrodipicolinate synthase (DHDPS)
   L-Aspartate 4-semialdehyde + Pyruvate -> 2,3-Dihydrodipicolinate + 2 H2O + H+  (cytosol)
   Genes: dapA [b2478]

6. Dihydrodipicolinate reductase (NADPH) (DHDPRy), EC 1.3.1.26
   2,3-Dihydrodipicolinate + H+ + NADPH -> NADP+ + 2,3,4,5-Tetrahydrodipicolinate  (cytosol)
   Genes: dapB [b0031]

7. Tetrahydrodipicolinate succinylase (THDPS), EC 2.3.1.117
   H2O + Succinyl-CoA + 2,3,4,5-Tetrahydrodipicolinate -> CoA + N-Succinyl-2-L-amino-6-oxoheptanedioate  (cytosol)
   Genes: dapD [b0166]

8. Succinyldiaminopimelate transaminase (SDPTA), EC 2.6.1.17
   2-Oxoglutarate + N-Succinyl-LL-2,6-diaminoheptanedioate <-> L-Glutamate + N-Succinyl-2-L-amino-6-oxoheptanedioate  (cytosol)
   Genes: argD [b3359]

9. Homoserine kinase (HSK), EC 2.7.1.39
   ATP C10H12N5O13P3 + L-Homoserine -> ADP C10H12N5O10P2 + H+ + O-Phospho-L-homoserine  (cytosol)
   Genes: thrB [b0003]

10. Threonine synthase (THRS), EC 4.2.3.1
   H2O + O-Phospho-L-homoserine -> Phosphate + L-Threonine  (cytosol)
   Genes: thrC [b0004]

11. Succinyl-diaminopimelate desuccinylase (SDPDS), EC 3.5.1.18
   H2O + N-Succinyl-LL-2,6-diaminoheptanedioate -> LL-2,6-Diaminoheptanedioate + Succinate  (cytosol)
   Genes: dapE [b2472]

12. Diaminopimelate epimerase (DAPE), EC 5.1.1.7
   LL-2,6-Diaminoheptanedioate <-> Meso-2,6-Diaminoheptanedioate  (cytosol)
   Genes: dapF [b3809]

13. Diaminopimelate decarboxylase (DAPDC), EC 4.1.1.20
   Meso-2,6-Diaminoheptanedioate + H+ -> CO2 + L-Lysine  (cytosol)
   Genes: lysA [b2838]

Genes: thrA, metL, lysC, gldA, lysA, dapF, dapB, dapA, asd, thrB, dapE, argD, thrC, dapD